# Cardiolipin Biosynthesis CL(22:5(7Z,10Z,13Z,16Z,19Z)/16:0/20:3(11Z,14Z,17Z)/14:0) (SMP0234112)

Organism: Homo sapiens
Category: Metabolite Pathway / Metabolic

## Reactions among these elements
1. Cytidine triphosphate + PA(22:5(7Z,10Z,13Z,16Z,19Z)/16:0) => Pyrophosphate + CDP-DG(22:5(7Z,10Z,13Z,16Z,19Z)/16:0); catalyst: Phosphatidate cytidylyltransferase 2 (CDS2)
2. Dihydroxyacetone phosphate + NADH => Glycerol 3-phosphate + NAD; catalyst: Glycerol-3-phosphate dehydrogenase [NAD(+)], cytoplasmic (GPD1)
3. CDP-DG(22:5(7Z,10Z,13Z,16Z,19Z)/16:0) + Glycerol 3-phosphate => PGP(22:5(7Z,10Z,13Z,16Z,19Z)/16:0) + Cytidine monophosphate; catalyst: CDP-diacylglycerol--glycerol-3-phosphate 3-phosphatidyltransferase, mitochondrial (PGS1)
4. Clupanodonoyl-CoA + Glycerol 3-phosphate => Coenzyme A + LysoPA(22:5(7Z,10Z,13Z,16Z,19Z)/0:0); catalyst: Glycerol-3-phosphate acyltransferase (GPAM)

## Proteins
Glycerol-3-phosphate dehydrogenase [NAD(+)], cytoplasmic (GPD1, P21695); 1-Acyl-sn-glycerol-3-phosphate acyltransferase epsilon (AGPAT5, Q9NUQ2); Phosphatidate cytidylyltransferase 2 (CDS2, O95674); CDP-diacylglycerol--glycerol-3-phosphate 3-phosphatidyltransferase, mitochondrial (PGS1, Q32NB8); Phosphatidylglycerophosphatase and protein-tyrosine phosphatase 1 (PTPMT1, Q8WUK0); Cardiolipin synthase (CRLS1, Q9UJA2); Glycerol-3-phosphate acyltransferase

## Genes in the diagram
GPAM

## Metabolites
CDP-DG(22:5(7Z,10Z,13Z,16Z,19Z)/16:0); Clupanodonoyl-CoA; Coenzyme A; Cytidine monophosphate; Cytidine triphosphate; Dihydroxyacetone phosphate; Glycerol 3-phosphate; Hydrogen Ion; LysoPA(22:5(7Z,10Z,13Z,16Z,19Z)/0:0); NAD; NADH; PA(22:5(7Z,10Z,13Z,16Z,19Z)/16:0); PG(16:0/16:0); PGP(22:5(7Z,10Z,13Z,16Z,19Z)/16:0); Phosphate; Pyrophosphate; Water

## Summary
Cardiolipin (CL) is an important component of the inner mitochondrial membrane where it constitutes about 20% of the total lipid composition. It is essential for the optimal function of numerous enzymes that are involved in mitochondrial energy metabolism (Wikipedia). Cardiolipin biosynthesis occurs mainly in the mitochondria, but there also exists an alternative synthesis route for CDP-diacylglycerol that takes place in the endoplasmic reticulum. This second route may supplement this pathway. All membrane-localized enzymes are coloured dark green in the image. First, dihydroxyacetone phosphate (or glycerone phosphate) from glycolysis is used by the cytosolic enzyme glycerol-3-phosphate dehydrogenase [NAD(+)] to synthesize sn-glycerol 3-phosphate. Second, the mitochondrial outer membrane enzyme glycerol-3-phosphate acyltransferase esterifies an acyl-group to the sn-1 position of sn-glycerol 3-phosphate to form 1-acyl-sn-glycerol 3-phosphate (lysophosphatidic acid or LPA). Third, the enzyme 1-acyl-sn-glycerol-3-phosphate acyltransferase converts LPA into phosphatidic acid (PA or 1,2-diacyl-sn-glycerol 3-phosphate) by esterifying an acyl-group to the sn-2 position of the glycerol backbone. PA is then transferred to the inner mitochondrial membrane to continue cardiolipin synthesis. Fourth, magnesium-dependent phosphatidate cytidylyltransferase catalyzes the conversion of PA into CDP-diacylglycerol. Fifth, CDP-diacylglycerol--glycerol-3-phosphate 3-phosphatidyltransferase synthesizes phosphatidylglycerophosphate (PGP). Sixth, phosphatidylglycerophosphatase and protein-tyrosine phosphatase dephosphorylates PGP to form phosphatidylglycerol (PG). Last, cardiolipin synthase catalyzes the synthesis of cardiolipin by transferring a phosphatidyl group from a second CDP-diacylglycerol to PG. It requires a divalent metal cation cofactor.

## References
PMID 16678169, PMID 21173190, PMID 22409430, PMID 18238778, PMID 24549054, PMID 7772607, PMID 14702039, PMID 17974005